Cardiolipin Biosynthesis CL(i-13:0/i-14:0/a-15:0/i-16:0) (SMP0057575, PW058496)

Organism: Homo sapiens
Category: Disease

Steps:
1. NADH + Dihydroxyacetone phosphate + Hydrogen Ion => NAD + Glycerol 3-phosphate; catalyst: Glycerol-3-phosphate dehydrogenase [NAD(+)], cytoplasmic (GPD1)
2. Isotridecanoyl-CoA + Glycerol 3-phosphate => Coenzyme A + LPA(i-13:0/0:0); catalyst: Glycerol-3-phosphate acyltransferase 1, mitochondrial (GPAM)
3. LPA(i-13:0/0:0) + Isotetradecanoyl-CoA => Coenzyme A + PA(i-13:0/i-14:0); catalyst: 1-acyl-sn-glycerol-3-phosphate acyltransferase epsilon (AGPAT5)
4. Cytidine triphosphate + PA(i-13:0/i-14:0) => CDP-DG(i-13:0/i-14:0) + Pyrophosphate; catalyst: Phosphatidate cytidylyltransferase 2 (CDS2); EC 2.7.7.41
5. CDP-DG(i-13:0/i-14:0) + Glycerol 3-phosphate => Cytidine monophosphate + PGP(i-13:0/i-14:0); catalyst: CDP-diacylglycerol--glycerol-3-phosphate 3-phosphatidyltransferase, mitochondrial (PGS1); EC 2.7.8.5
6. Water + PGP(i-13:0/i-14:0) => Phosphate + PG(i-13:0/i-14:0); catalyst: Phosphatidylglycerophosphatase and protein-tyrosine phosphatase 1 (PTPMT1)
7. CDP-DG(a-15:0/i-16:0) + PG(i-13:0/i-14:0) => Cytidine monophosphate + CL(i-13:0/i-14:0/a-15:0/i-16:0); catalyst: Cardiolipin synthase (CRLS1)

Linked pathways:
Glycolysis via Dihydroxyacetone phosphate

Proteins:
Phosphatidate cytidylyltransferase 2 (CDS2, O95674); Cardiolipin synthase (CRLS1, Q9UJA2); CDP-diacylglycerol--glycerol-3-phosphate 3-phosphatidyltransferase, mitochondrial (PGS1, Q32NB8); Glycerol-3-phosphate acyltransferase 1, mitochondrial (GPAM, Q9HCL2); Glycerol-3-phosphate dehydrogenase [NAD(+)], cytoplasmic (GPD1, P21695); Phosphatidylglycerophosphatase and protein-tyrosine phosphatase 1 (PTPMT1, Q8WUK0); 1-acyl-sn-glycerol-3-phosphate acyltransferase epsilon (AGPAT5, Q9NUQ2)

Metabolites:
CDP-DG(a-15:0/i-16:0); CDP-DG(i-13:0/i-14:0); CL(i-13:0/i-14:0/a-15:0/i-16:0); Coenzyme A; Cytidine monophosphate; Cytidine triphosphate; Dihydroxyacetone phosphate; Glycerol 3-phosphate; Hydrogen Ion; Isotetradecanoyl-CoA; Isotridecanoyl-CoA; LPA(i-13:0/0:0); NAD; NADH; PA(i-13:0/i-14:0); PG(i-13:0/i-14:0); PGP(i-13:0/i-14:0); Phosphate; Pyrophosphate; Water

Description:
Cardiolipin (CL) is an important component of the inner mitochondrial membrane where it constitutes about 20% of the total lipid composition. It is essential for the optimal function of numerous enzymes that are involved in mitochondrial energy metabolism. (Wikipedia) Cardiolipin biosynthesis occurs mainly in the mitochondria, but there also exists an alternative synthesis route for CDP-diacylglycerol that takes place in the endoplasmic reticulum. This second route may supplement this pathway. All membrane-localized enzymes are coloured dark green in the image. First, dihydroxyacetone phosphate (or glycerone phosphate) from glycolysis is used by the cytosolic enzyme glycerol-3-phosphate dehydrogenase [NAD(+)] to synthesize sn-glycerol 3-phosphate. Second, the mitochondrial outer membrane enzyme glycerol-3-phosphate acyltransferase esterifies an acyl-group to the sn-1 position of sn-glycerol 3-phosphate to form 1-acyl-sn-glycerol 3-phosphate (lysophosphatidic acid or LPA). Third, the enzyme 1-acyl-sn-glycerol-3-phosphate acyltransferase converts LPA into phosphatidic acid (PA or 1,2-diacyl-sn-glycerol 3-phosphate) by esterifying an acyl-group to the sn-2 position of the glycerol backbone. PA is then transferred to the inner mitochondrial membrane to continue cardiolipin synthesis. Fourth, magnesium-dependent phosphatidate cytidylyltransferase catalyzes the conversion of PA into CDP-diacylglycerol. Fifth, CDP-diacylglycerol--glycerol-3-phosphate 3-phosphatidyltransferase synthesizes phosphatidylglycerophosphate (PGP). Sixth, phosphatidylglycerophosphatase and protein-tyrosine phosphatase dephosphorylates PGP to form phosphatidylglycerol (PG). Last, cardiolipin synthase catalyzes the synthesis of cardiolipin by transferring a phosphatidyl group from a second CDP-diacylglycerol to PG. It requires a divalent metal cation cofactor. Newly synthesized cardiolipins undergo remodeling, a process carried out by the enzyme tafazzin. A mutated tafazzin gene disrupts this post-synthetic remodeling and causes Barth syndrome (BTHS), an X-linked human disease (PMID: 16973164). BTHS patients seem to lack acyl specificity and consequently, many potential cardiolipin species can exist (PMID: 16226238).

References:
PMID 16678169, PMID 21173190, PMID 22409430, PMID 18238778, PMID 16460752, PMID 24549054, PMID 7772607, PMID 14702039, PMID 17974005